# Homologous recombination - Mucilaginibacter sp. 21P
KEGG pathway mug03440
Organism: Mucilaginibacter sp. 21P (Prokaryotes > Bacteria > Bacteroidota > Mucilaginibacter)
Projected from a reference pathway through KEGG orthologs, so not all of it need apply to this organism.
Only part of this genome's gene assignments is listed here.
Class: Genetic Information Processing > Replication and repair

Homologous recombination (HR) is essential for the accurate repair of DNA double-strand breaks (DSBs), potentially lethal lesions. HR takes place in the late S-G2 phase of the cell cycle and involves the generation of a single-stranded region of DNA, followed by strand invasion, formation of a Holliday junction, DNA synthesis using the intact strand as a template, branch migration and resolution. It is investigated that RecA/Rad51 family proteins play a central role. The breast cancer susceptibility protein Brca2 and the RecQ helicase BLM (Bloom syndrome mutated) are tumor suppressors that maintain genome integrity, at least in part, through HR.

## Genes
pnp (INP83_14670): polyribonucleotide nucleotidyltransferase [K00962; EC 2.7.7.8]
ruvC (INP83_02690): crossover junction endodeoxyribonuclease RuvC [K01159; EC 3.1.21.10]
dnaB (INP83_15945): replicative DNA helicase [K02314; EC 5.6.2.3]
polA (INP83_02810): DNA polymerase I [K02335; EC 2.7.7.7]
dnaN (INP83_09370): DNA polymerase III subunit beta [K02338; EC 2.7.7.7]
INP83_10705: DNA topoisomerase 3 [K03169; EC 5.6.2.1]
ruvA (INP83_01070): Holliday junction branch migration protein RuvA [K03550]
recA (INP83_01610): recombination protein RecA [K03553]
recO (INP83_06145): DNA repair protein RecO (recombination protein O) [K03584]
recN (INP83_00045): DNA repair protein RecN (Recombination protein N) [K03631]
INP83_10035: RecQ family ATP-dependent DNA helicase [K03654; EC 5.6.2.4]
recG (INP83_01495): ATP-dependent DNA helicase RecG [K03655; EC 5.6.2.4]
priA (INP83_17965): primosomal protein N' (replication factor Y) (superfamily II helicase) [K04066; EC 5.6.2.4]
recJ (INP83_20885): single-stranded-DNA-specific exonuclease [K07462; EC 3.1.-.-]
